Acyl-CoA hydrolysis in Homo sapiens (part 1 of 2)
Subsystem of ecModel_batch (SysBioChalmers/EnzymeConstrained_humanModels), a genome-scale metabolic model of Homo sapiens. It holds 242 reactions and 5 genes.

1. (arm) (arm_HMR_0154)
   H2O + propanoyl-CoA -> pmet_HMR_0154  (cytosol)
   Genes: ACOT7 or ACOT2 or ACOT9 or ACOT1

2. (No1) (HMR_0154No1)
   8.4175e-07 prot_O00154 [extracellular] + pmet_HMR_0154 [cytosol] -> CoA [cytosol] + H+ [cytosol] + propanoate [cytosol]
   Genes: ACOT7

3. (No2) (HMR_0154No2)
   8.4175e-07 prot_P49753 [extracellular] + pmet_HMR_0154 [cytosol] -> CoA [cytosol] + H+ [cytosol] + propanoate [cytosol]
   Genes: ACOT2

4. (No3) (HMR_0154No3)
   pmet_HMR_0154 [cytosol] + 1.5964e-07 prot_Q9Y305 [extracellular] -> CoA [cytosol] + H+ [cytosol] + propanoate [cytosol]
   Genes: ACOT9

5. (No4) (HMR_0154No4)
   8.4175e-07 prot_Q86TX2 [extracellular] + pmet_HMR_0154 [cytosol] -> CoA [cytosol] + H+ [cytosol] + propanoate [cytosol]
   Genes: ACOT1

6. (arm) (arm_HMR_0189)
   H2O + lauroyl-CoA -> pmet_HMR_0189  (cytosol)
   Genes: ACOT7 or ACOT2 or ACOT1

7. (No1) (HMR_0189No1)
   2.7421e-05 prot_O00154 [extracellular] + pmet_HMR_0189 [cytosol] -> CoA [cytosol] + H+ [cytosol] + lauric acid [cytosol]
   Genes: ACOT7

8. (No2) (HMR_0189No2)
   2.7421e-05 prot_P49753 [extracellular] + pmet_HMR_0189 [cytosol] -> CoA [cytosol] + H+ [cytosol] + lauric acid [cytosol]
   Genes: ACOT2

9. (No3) (HMR_0189No3)
   2.7421e-05 prot_Q86TX2 [extracellular] + pmet_HMR_0189 [cytosol] -> CoA [cytosol] + H+ [cytosol] + lauric acid [cytosol]
   Genes: ACOT1

10. (arm) (arm_HMR_0193)
   H2O + tridecanoyl-CoA -> pmet_HMR_0193  (cytosol)
   Genes: ACOT7 or ACOT2 or ACOT1

11. (No1) (HMR_0193No1)
   8.4175e-07 prot_O00154 [extracellular] + pmet_HMR_0193 [cytosol] -> CoA [cytosol] + H+ [cytosol] + tridecylic acid [cytosol]
   Genes: ACOT7

12. (No2) (HMR_0193No2)
   8.4175e-07 prot_P49753 [extracellular] + pmet_HMR_0193 [cytosol] -> CoA [cytosol] + H+ [cytosol] + tridecylic acid [cytosol]
   Genes: ACOT2

13. (No3) (HMR_0193No3)
   8.4175e-07 prot_Q86TX2 [extracellular] + pmet_HMR_0193 [cytosol] -> CoA [cytosol] + H+ [cytosol] + tridecylic acid [cytosol]
   Genes: ACOT1

14. (arm) (arm_HMR_0197)
   H2O + myristoyl-CoA -> pmet_HMR_0197  (cytosol)
   Genes: ACOT7 or ACOT2 or ACOT1

15. (No1) (HMR_0197No1)
   8.4175e-07 prot_O00154 [extracellular] + pmet_HMR_0197 [cytosol] -> CoA [cytosol] + H+ [cytosol] + myristic acid [cytosol]
   Genes: ACOT7

16. (No2) (HMR_0197No2)
   8.4175e-07 prot_P49753 [extracellular] + pmet_HMR_0197 [cytosol] -> CoA [cytosol] + H+ [cytosol] + myristic acid [cytosol]
   Genes: ACOT2

17. (No3) (HMR_0197No3)
   8.4175e-07 prot_Q86TX2 [extracellular] + pmet_HMR_0197 [cytosol] -> CoA [cytosol] + H+ [cytosol] + myristic acid [cytosol]
   Genes: ACOT1

18. (arm) (arm_HMR_0201)
   (9E)-tetradecenoyl-CoA + H2O -> pmet_HMR_0201  (cytosol)
   Genes: ACOT7 or ACOT2 or ACOT1

19. (No1) (HMR_0201No1)
   8.4175e-07 prot_O00154 [extracellular] + pmet_HMR_0201 [cytosol] -> (9E)-tetradecenoic acid [cytosol] + CoA [cytosol] + H+ [cytosol]
   Genes: ACOT7

20. (No2) (HMR_0201No2)
   8.4175e-07 prot_P49753 [extracellular] + pmet_HMR_0201 [cytosol] -> (9E)-tetradecenoic acid [cytosol] + CoA [cytosol] + H+ [cytosol]
   Genes: ACOT2

21. (No3) (HMR_0201No3)
   8.4175e-07 prot_Q86TX2 [extracellular] + pmet_HMR_0201 [cytosol] -> (9E)-tetradecenoic acid [cytosol] + CoA [cytosol] + H+ [cytosol]
   Genes: ACOT1

22. (arm) (arm_HMR_0206)
   (7Z)-tetradecenoyl-CoA + H2O -> pmet_HMR_0206  (cytosol)
   Genes: ACOT7 or ACOT2 or ACOT1

23. (No1) (HMR_0206No1)
   8.4175e-07 prot_O00154 [extracellular] + pmet_HMR_0206 [cytosol] -> (7Z)-tetradecenoic acid [cytosol] + CoA [cytosol] + H+ [cytosol]
   Genes: ACOT7

24. (No2) (HMR_0206No2)
   8.4175e-07 prot_P49753 [extracellular] + pmet_HMR_0206 [cytosol] -> (7Z)-tetradecenoic acid [cytosol] + CoA [cytosol] + H+ [cytosol]
   Genes: ACOT2

25. (No3) (HMR_0206No3)
   8.4175e-07 prot_Q86TX2 [extracellular] + pmet_HMR_0206 [cytosol] -> (7Z)-tetradecenoic acid [cytosol] + CoA [cytosol] + H+ [cytosol]
   Genes: ACOT1

26. (arm) (arm_HMR_0210)
   5-tetradecenoyl-CoA + H2O -> pmet_HMR_0210  (cytosol)
   Genes: ACOT7 or ACOT2 or ACOT1

27. (No1) (HMR_0210No1)
   8.4175e-07 prot_O00154 [extracellular] + pmet_HMR_0210 [cytosol] -> CoA [cytosol] + H+ [cytosol] + physeteric acid [cytosol]
   Genes: ACOT7

28. (No2) (HMR_0210No2)
   8.4175e-07 prot_P49753 [extracellular] + pmet_HMR_0210 [cytosol] -> CoA [cytosol] + H+ [cytosol] + physeteric acid [cytosol]
   Genes: ACOT2

29. (No3) (HMR_0210No3)
   8.4175e-07 prot_Q86TX2 [extracellular] + pmet_HMR_0210 [cytosol] -> CoA [cytosol] + H+ [cytosol] + physeteric acid [cytosol]
   Genes: ACOT1

30. (arm) (arm_HMR_0214)
   H2O + pentadecanoyl-CoA -> pmet_HMR_0214  (cytosol)
   Genes: ACOT7 or ACOT2 or ACOT1

31. (No1) (HMR_0214No1)
   8.4175e-07 prot_O00154 [extracellular] + pmet_HMR_0214 [cytosol] -> CoA [cytosol] + H+ [cytosol] + pentadecylic acid [cytosol]
   Genes: ACOT7

32. (No2) (HMR_0214No2)
   8.4175e-07 prot_P49753 [extracellular] + pmet_HMR_0214 [cytosol] -> CoA [cytosol] + H+ [cytosol] + pentadecylic acid [cytosol]
   Genes: ACOT2

33. (No3) (HMR_0214No3)
   8.4175e-07 prot_Q86TX2 [extracellular] + pmet_HMR_0214 [cytosol] -> CoA [cytosol] + H+ [cytosol] + pentadecylic acid [cytosol]
   Genes: ACOT1

34. (arm) (arm_HMR_0223)
   H2O + palmitoyl-CoA -> pmet_HMR_0223  (cytosol)
   Genes: ACOT7 or ACOT2 or ACOT1

35. (No1) (HMR_0223No1)
   0.0075075 prot_O00154 [extracellular] + pmet_HMR_0223 [cytosol] -> CoA [cytosol] + H+ [cytosol] + palmitate [cytosol]
   Genes: ACOT7

36. (No2) (HMR_0223No2)
   0.0075075 prot_P49753 [extracellular] + pmet_HMR_0223 [cytosol] -> CoA [cytosol] + H+ [cytosol] + palmitate [cytosol]
   Genes: ACOT2

37. (No3) (HMR_0223No3)
   0.0075075 prot_Q86TX2 [extracellular] + pmet_HMR_0223 [cytosol] -> CoA [cytosol] + H+ [cytosol] + palmitate [cytosol]
   Genes: ACOT1

38. (arm) (arm_HMR_0230)
   H2O + palmitoleoyl-CoA -> pmet_HMR_0230  (cytosol)
   Genes: ACOT7 or ACOT2 or ACOT1

39. (No1) (HMR_0230No1)
   8.4175e-07 prot_O00154 [extracellular] + pmet_HMR_0230 [cytosol] -> CoA [cytosol] + H+ [cytosol] + palmitolate [cytosol]
   Genes: ACOT7

40. (No2) (HMR_0230No2)
   8.4175e-07 prot_P49753 [extracellular] + pmet_HMR_0230 [cytosol] -> CoA [cytosol] + H+ [cytosol] + palmitolate [cytosol]
   Genes: ACOT2

41. (No3) (HMR_0230No3)
   8.4175e-07 prot_Q86TX2 [extracellular] + pmet_HMR_0230 [cytosol] -> CoA [cytosol] + H+ [cytosol] + palmitolate [cytosol]
   Genes: ACOT1

42. (arm) (arm_HMR_0234)
   7-hexadecenoyl-CoA + H2O -> pmet_HMR_0234  (cytosol)
   Genes: ACOT7 or ACOT2 or ACOT1

43. (No1) (HMR_0234No1)
   8.4175e-07 prot_O00154 [extracellular] + pmet_HMR_0234 [cytosol] -> 7-palmitoleic acid [cytosol] + CoA [cytosol] + H+ [cytosol]
   Genes: ACOT7

44. (No2) (HMR_0234No2)
   8.4175e-07 prot_P49753 [extracellular] + pmet_HMR_0234 [cytosol] -> 7-palmitoleic acid [cytosol] + CoA [cytosol] + H+ [cytosol]
   Genes: ACOT2

45. (No3) (HMR_0234No3)
   8.4175e-07 prot_Q86TX2 [extracellular] + pmet_HMR_0234 [cytosol] -> 7-palmitoleic acid [cytosol] + CoA [cytosol] + H+ [cytosol]
   Genes: ACOT1

46. (arm) (arm_HMR_0238)
   H2O + heptadecanoyl-CoA -> pmet_HMR_0238  (cytosol)
   Genes: ACOT7 or ACOT2 or ACOT1

47. (No1) (HMR_0238No1)
   8.4175e-07 prot_O00154 [extracellular] + pmet_HMR_0238 [cytosol] -> CoA [cytosol] + H+ [cytosol] + margaric acid [cytosol]
   Genes: ACOT7

48. (No2) (HMR_0238No2)
   8.4175e-07 prot_P49753 [extracellular] + pmet_HMR_0238 [cytosol] -> CoA [cytosol] + H+ [cytosol] + margaric acid [cytosol]
   Genes: ACOT2

49. (No3) (HMR_0238No3)
   8.4175e-07 prot_Q86TX2 [extracellular] + pmet_HMR_0238 [cytosol] -> CoA [cytosol] + H+ [cytosol] + margaric acid [cytosol]
   Genes: ACOT1

50. (arm) (arm_HMR_0242)
   (10Z)-heptadecenoyl-CoA + H2O -> pmet_HMR_0242  (cytosol)
   Genes: ACOT7 or ACOT2 or ACOT1

51. (No1) (HMR_0242No1)
   8.4175e-07 prot_O00154 [extracellular] + pmet_HMR_0242 [cytosol] -> (10Z)-heptadecenoic acid [cytosol] + CoA [cytosol] + H+ [cytosol]
   Genes: ACOT7

52. (No2) (HMR_0242No2)
   8.4175e-07 prot_P49753 [extracellular] + pmet_HMR_0242 [cytosol] -> (10Z)-heptadecenoic acid [cytosol] + CoA [cytosol] + H+ [cytosol]
   Genes: ACOT2

53. (No3) (HMR_0242No3)
   8.4175e-07 prot_Q86TX2 [extracellular] + pmet_HMR_0242 [cytosol] -> (10Z)-heptadecenoic acid [cytosol] + CoA [cytosol] + H+ [cytosol]
   Genes: ACOT1

54. (arm) (arm_HMR_0246)
   9-heptadecenoyl-CoA + H2O -> pmet_HMR_0246  (cytosol)
   Genes: ACOT7 or ACOT2 or ACOT1

55. (No1) (HMR_0246No1)
   8.4175e-07 prot_O00154 [extracellular] + pmet_HMR_0246 [cytosol] -> 9-heptadecylenic acid [cytosol] + CoA [cytosol] + H+ [cytosol]
   Genes: ACOT7

56. (No2) (HMR_0246No2)
   8.4175e-07 prot_P49753 [extracellular] + pmet_HMR_0246 [cytosol] -> 9-heptadecylenic acid [cytosol] + CoA [cytosol] + H+ [cytosol]
   Genes: ACOT2

57. (No3) (HMR_0246No3)
   8.4175e-07 prot_Q86TX2 [extracellular] + pmet_HMR_0246 [cytosol] -> 9-heptadecylenic acid [cytosol] + CoA [cytosol] + H+ [cytosol]
   Genes: ACOT1

58. (arm) (arm_HMR_0250)
   H2O + stearoyl-CoA -> pmet_HMR_0250  (cytosol)
   Genes: ACOT7 or ACOT2 or ACOT1

59. (No1) (HMR_0250No1)
   0.01462 prot_O00154 [extracellular] + pmet_HMR_0250 [cytosol] -> CoA [cytosol] + H+ [cytosol] + stearate [cytosol]
   Genes: ACOT7

60. (No2) (HMR_0250No2)
   0.01462 prot_P49753 [extracellular] + pmet_HMR_0250 [cytosol] -> CoA [cytosol] + H+ [cytosol] + stearate [cytosol]
   Genes: ACOT2

61. (No3) (HMR_0250No3)
   0.01462 prot_Q86TX2 [extracellular] + pmet_HMR_0250 [cytosol] -> CoA [cytosol] + H+ [cytosol] + stearate [cytosol]
   Genes: ACOT1

62. (arm) (arm_HMR_0256)
   (13Z)-octadecenoyl-CoA + H2O -> pmet_HMR_0256  (cytosol)
   Genes: ACOT7 or ACOT2 or ACOT1

63. (No1) (HMR_0256No1)
   8.4175e-07 prot_O00154 [extracellular] + pmet_HMR_0256 [cytosol] -> (13Z)-octadecenoic acid [cytosol] + CoA [cytosol] + H+ [cytosol]
   Genes: ACOT7

64. (No2) (HMR_0256No2)
   8.4175e-07 prot_P49753 [extracellular] + pmet_HMR_0256 [cytosol] -> (13Z)-octadecenoic acid [cytosol] + CoA [cytosol] + H+ [cytosol]
   Genes: ACOT2

65. (No3) (HMR_0256No3)
   8.4175e-07 prot_Q86TX2 [extracellular] + pmet_HMR_0256 [cytosol] -> (13Z)-octadecenoic acid [cytosol] + CoA [cytosol] + H+ [cytosol]
   Genes: ACOT1

66. (arm) (arm_HMR_0260)
   cis-vaccenoyl-CoA + H2O -> pmet_HMR_0260  (cytosol)
   Genes: ACOT7 or ACOT2 or ACOT1

67. (No1) (HMR_0260No1)
   8.4175e-07 prot_O00154 [extracellular] + pmet_HMR_0260 [cytosol] -> cis-vaccenic acid [cytosol] + CoA [cytosol] + H+ [cytosol]
   Genes: ACOT7

68. (No2) (HMR_0260No2)
   8.4175e-07 prot_P49753 [extracellular] + pmet_HMR_0260 [cytosol] -> cis-vaccenic acid [cytosol] + CoA [cytosol] + H+ [cytosol]
   Genes: ACOT2

69. (No3) (HMR_0260No3)
   8.4175e-07 prot_Q86TX2 [extracellular] + pmet_HMR_0260 [cytosol] -> cis-vaccenic acid [cytosol] + CoA [cytosol] + H+ [cytosol]
   Genes: ACOT1

70. (arm) (arm_HMR_0264)
   H2O + oleoyl-CoA -> pmet_HMR_0264  (cytosol)
   Genes: ACOT7 or ACOT2 or ACOT1

71. (No1) (HMR_0264No1)
   8.4175e-07 prot_O00154 [extracellular] + pmet_HMR_0264 [cytosol] -> CoA [cytosol] + H+ [cytosol] + oleate [cytosol]
   Genes: ACOT7

72. (No2) (HMR_0264No2)
   8.4175e-07 prot_P49753 [extracellular] + pmet_HMR_0264 [cytosol] -> CoA [cytosol] + H+ [cytosol] + oleate [cytosol]
   Genes: ACOT2

73. (No3) (HMR_0264No3)
   8.4175e-07 prot_Q86TX2 [extracellular] + pmet_HMR_0264 [cytosol] -> CoA [cytosol] + H+ [cytosol] + oleate [cytosol]
   Genes: ACOT1

74. (arm) (arm_HMR_0268)
   (9E)-octadecenoyl-CoA + H2O -> pmet_HMR_0268  (cytosol)
   Genes: ACOT7 or ACOT2 or ACOT1

75. (No1) (HMR_0268No1)
   8.4175e-07 prot_O00154 [extracellular] + pmet_HMR_0268 [cytosol] -> CoA [cytosol] + elaidate [cytosol] + H+ [cytosol]
   Genes: ACOT7

76. (No2) (HMR_0268No2)
   8.4175e-07 prot_P49753 [extracellular] + pmet_HMR_0268 [cytosol] -> CoA [cytosol] + elaidate [cytosol] + H+ [cytosol]
   Genes: ACOT2

77. (No3) (HMR_0268No3)
   8.4175e-07 prot_Q86TX2 [extracellular] + pmet_HMR_0268 [cytosol] -> CoA [cytosol] + elaidate [cytosol] + H+ [cytosol]
   Genes: ACOT1

78. (arm) (arm_HMR_0272)
   (7Z)-octadecenoyl-CoA + H2O -> pmet_HMR_0272  (cytosol)
   Genes: ACOT7 or ACOT2 or ACOT1

79. (No1) (HMR_0272No1)
   8.4175e-07 prot_O00154 [extracellular] + pmet_HMR_0272 [cytosol] -> (7Z)-octadecenoic acid [cytosol] + CoA [cytosol] + H+ [cytosol]
   Genes: ACOT7

80. (No2) (HMR_0272No2)
   8.4175e-07 prot_P49753 [extracellular] + pmet_HMR_0272 [cytosol] -> (7Z)-octadecenoic acid [cytosol] + CoA [cytosol] + H+ [cytosol]
   Genes: ACOT2

81. (No3) (HMR_0272No3)
   8.4175e-07 prot_Q86TX2 [extracellular] + pmet_HMR_0272 [cytosol] -> (7Z)-octadecenoic acid [cytosol] + CoA [cytosol] + H+ [cytosol]
   Genes: ACOT1

82. (arm) (arm_HMR_0276)
   (6Z,9Z)-octadecadienoyl-CoA + H2O -> pmet_HMR_0276  (cytosol)
   Genes: ACOT7 or ACOT2 or ACOT1

83. (No1) (HMR_0276No1)
   8.4175e-07 prot_O00154 [extracellular] + pmet_HMR_0276 [cytosol] -> (6Z,9Z)-octadecadienoic acid [cytosol] + CoA [cytosol] + H+ [cytosol]
   Genes: ACOT7

84. (No2) (HMR_0276No2)
   8.4175e-07 prot_P49753 [extracellular] + pmet_HMR_0276 [cytosol] -> (6Z,9Z)-octadecadienoic acid [cytosol] + CoA [cytosol] + H+ [cytosol]
   Genes: ACOT2

85. (No3) (HMR_0276No3)
   8.4175e-07 prot_Q86TX2 [extracellular] + pmet_HMR_0276 [cytosol] -> (6Z,9Z)-octadecadienoic acid [cytosol] + CoA [cytosol] + H+ [cytosol]
   Genes: ACOT1

86. (arm) (arm_HMR_0280)
   H2O + nonadecanoyl-CoA -> pmet_HMR_0280  (cytosol)
   Genes: ACOT7 or ACOT2 or ACOT1

87. (No1) (HMR_0280No1)
   8.4175e-07 prot_O00154 [extracellular] + pmet_HMR_0280 [cytosol] -> CoA [cytosol] + H+ [cytosol] + nonadecylic acid [cytosol]
   Genes: ACOT7

88. (No2) (HMR_0280No2)
   8.4175e-07 prot_P49753 [extracellular] + pmet_HMR_0280 [cytosol] -> CoA [cytosol] + H+ [cytosol] + nonadecylic acid [cytosol]
   Genes: ACOT2

89. (No3) (HMR_0280No3)
   8.4175e-07 prot_Q86TX2 [extracellular] + pmet_HMR_0280 [cytosol] -> CoA [cytosol] + H+ [cytosol] + nonadecylic acid [cytosol]
   Genes: ACOT1

90. (arm) (arm_HMR_0284)
   eicosanoyl-CoA + H2O -> pmet_HMR_0284  (cytosol)
   Genes: ACOT7 or ACOT2 or ACOT1

91. (No1) (HMR_0284No1)
   8.4175e-07 prot_O00154 [extracellular] + pmet_HMR_0284 [cytosol] -> CoA [cytosol] + eicosanoate [cytosol] + H+ [cytosol]
   Genes: ACOT7

92. (No2) (HMR_0284No2)
   8.4175e-07 prot_P49753 [extracellular] + pmet_HMR_0284 [cytosol] -> CoA [cytosol] + eicosanoate [cytosol] + H+ [cytosol]
   Genes: ACOT2

93. (No3) (HMR_0284No3)
   8.4175e-07 prot_Q86TX2 [extracellular] + pmet_HMR_0284 [cytosol] -> CoA [cytosol] + eicosanoate [cytosol] + H+ [cytosol]
   Genes: ACOT1

94. (arm) (arm_HMR_0290)
   (13Z)-eicosenoyl-CoA + H2O -> pmet_HMR_0290  (cytosol)
   Genes: ACOT7 or ACOT2 or ACOT1

95. (No1) (HMR_0290No1)
   8.4175e-07 prot_O00154 [extracellular] + pmet_HMR_0290 [cytosol] -> (13Z)-eicosenoic acid [cytosol] + CoA [cytosol] + H+ [cytosol]
   Genes: ACOT7

96. (No2) (HMR_0290No2)
   8.4175e-07 prot_P49753 [extracellular] + pmet_HMR_0290 [cytosol] -> (13Z)-eicosenoic acid [cytosol] + CoA [cytosol] + H+ [cytosol]
   Genes: ACOT2

97. (No3) (HMR_0290No3)
   8.4175e-07 prot_Q86TX2 [extracellular] + pmet_HMR_0290 [cytosol] -> (13Z)-eicosenoic acid [cytosol] + CoA [cytosol] + H+ [cytosol]
   Genes: ACOT1

98. (arm) (arm_HMR_0294)
   (11Z)-eicosenoyl-CoA + H2O -> pmet_HMR_0294  (cytosol)
   Genes: ACOT7 or ACOT2 or ACOT1

99. (No1) (HMR_0294No1)
   8.4175e-07 prot_O00154 [extracellular] + pmet_HMR_0294 [cytosol] -> cis-gondoic acid [cytosol] + CoA [cytosol]
   Genes: ACOT7

100. (No2) (HMR_0294No2)
   8.4175e-07 prot_P49753 [extracellular] + pmet_HMR_0294 [cytosol] -> cis-gondoic acid [cytosol] + CoA [cytosol]
   Genes: ACOT2

101. (No3) (HMR_0294No3)
   8.4175e-07 prot_Q86TX2 [extracellular] + pmet_HMR_0294 [cytosol] -> cis-gondoic acid [cytosol] + CoA [cytosol]
   Genes: ACOT1

102. (arm) (arm_HMR_0298)
   9-eicosenoyl-CoA + H2O -> pmet_HMR_0298  (cytosol)
   Genes: ACOT7 or ACOT2 or ACOT1

103. (No1) (HMR_0298No1)
   8.4175e-07 prot_O00154 [extracellular] + pmet_HMR_0298 [cytosol] -> 9-eicosenoic acid [cytosol] + CoA [cytosol] + H+ [cytosol]
   Genes: ACOT7

104. (No2) (HMR_0298No2)
   8.4175e-07 prot_P49753 [extracellular] + pmet_HMR_0298 [cytosol] -> 9-eicosenoic acid [cytosol] + CoA [cytosol] + H+ [cytosol]
   Genes: ACOT2

105. (No3) (HMR_0298No3)
   8.4175e-07 prot_Q86TX2 [extracellular] + pmet_HMR_0298 [cytosol] -> 9-eicosenoic acid [cytosol] + CoA [cytosol] + H+ [cytosol]
   Genes: ACOT1

106. (arm) (arm_HMR_0302)
   (8Z,11Z)-eicosadienoyl-CoA + H2O -> pmet_HMR_0302  (cytosol)
   Genes: ACOT7 or ACOT2 or ACOT1

107. (No1) (HMR_0302No1)
   8.4175e-07 prot_O00154 [extracellular] + pmet_HMR_0302 [cytosol] -> 8,11-eicosadienoic acid [cytosol] + CoA [cytosol] + H+ [cytosol]
   Genes: ACOT7

108. (No2) (HMR_0302No2)
   8.4175e-07 prot_P49753 [extracellular] + pmet_HMR_0302 [cytosol] -> 8,11-eicosadienoic acid [cytosol] + CoA [cytosol] + H+ [cytosol]
   Genes: ACOT2

109. (No3) (HMR_0302No3)
   8.4175e-07 prot_Q86TX2 [extracellular] + pmet_HMR_0302 [cytosol] -> 8,11-eicosadienoic acid [cytosol] + CoA [cytosol] + H+ [cytosol]
   Genes: ACOT1

110. (arm) (arm_HMR_0306)
   (5Z,8Z,11Z)-eicosatrienoyl-CoA + H2O -> pmet_HMR_0306  (cytosol)
   Genes: ACOT7 or ACOT2 or ACOT1

111. (No1) (HMR_0306No1)
   8.4175e-07 prot_O00154 [extracellular] + pmet_HMR_0306 [cytosol] -> CoA [cytosol] + mead acid [cytosol]
   Genes: ACOT7

112. (No2) (HMR_0306No2)
   8.4175e-07 prot_P49753 [extracellular] + pmet_HMR_0306 [cytosol] -> CoA [cytosol] + mead acid [cytosol]
   Genes: ACOT2

113. (No3) (HMR_0306No3)
   8.4175e-07 prot_Q86TX2 [extracellular] + pmet_HMR_0306 [cytosol] -> CoA [cytosol] + mead acid [cytosol]
   Genes: ACOT1

114. (arm) (arm_HMR_0310)
   H2O + heneicosanoyl-CoA -> pmet_HMR_0310  (cytosol)
   Genes: ACOT7 or ACOT2 or ACOT1

115. (No1) (HMR_0310No1)
   8.4175e-07 prot_O00154 [extracellular] + pmet_HMR_0310 [cytosol] -> CoA [cytosol] + H+ [cytosol] + henicosanoic acid [cytosol]
   Genes: ACOT7

116. (No2) (HMR_0310No2)
   8.4175e-07 prot_P49753 [extracellular] + pmet_HMR_0310 [cytosol] -> CoA [cytosol] + H+ [cytosol] + henicosanoic acid [cytosol]
   Genes: ACOT2

117. (No3) (HMR_0310No3)
   8.4175e-07 prot_Q86TX2 [extracellular] + pmet_HMR_0310 [cytosol] -> CoA [cytosol] + H+ [cytosol] + henicosanoic acid [cytosol]
   Genes: ACOT1

118. (arm) (arm_HMR_0314)
   docosanoyl-CoA + H2O -> pmet_HMR_0314  (cytosol)
   Genes: ACOT7 or ACOT2 or ACOT1

119. (No1) (HMR_0314No1)
   8.4175e-07 prot_O00154 [extracellular] + pmet_HMR_0314 [cytosol] -> behenic acid [cytosol] + CoA [cytosol] + H+ [cytosol]
   Genes: ACOT7

120. (No2) (HMR_0314No2)
   8.4175e-07 prot_P49753 [extracellular] + pmet_HMR_0314 [cytosol] -> behenic acid [cytosol] + CoA [cytosol] + H+ [cytosol]
   Genes: ACOT2

121. (No3) (HMR_0314No3)
   8.4175e-07 prot_Q86TX2 [extracellular] + pmet_HMR_0314 [cytosol] -> behenic acid [cytosol] + CoA [cytosol] + H+ [cytosol]
   Genes: ACOT1

122. (arm) (arm_HMR_0320)
   (13Z)-docosenoyl-CoA + H2O -> pmet_HMR_0320  (cytosol)
   Genes: ACOT7 or ACOT2 or ACOT1

123. (No1) (HMR_0320No1)
   8.4175e-07 prot_O00154 [extracellular] + pmet_HMR_0320 [cytosol] -> cis-erucic acid [cytosol] + CoA [cytosol] + H+ [cytosol]
   Genes: ACOT7

124. (No2) (HMR_0320No2)
   8.4175e-07 prot_P49753 [extracellular] + pmet_HMR_0320 [cytosol] -> cis-erucic acid [cytosol] + CoA [cytosol] + H+ [cytosol]
   Genes: ACOT2